Citrate cycle (TCA cycle) in Secundilactobacillus paracollinoides
Subsystem of Lactobacillus paracollinoides strain TMW 1.1994 (Tjmoutinho/Lactobacillus), a genome-scale metabolic model of Secundilactobacillus paracollinoides. It holds 6 reactions and 5 genes.
The model file names no subsystems; reactions are grouped by the subsystem or pathway that their identifiers have in BiGG, VMH, KEGG or MetaCyc, so a group may be only a fragment of its pathway.

1. (S)-malate hydro-lyase (fumarate-forming) (rxn00799_c), EC 4.2.1.2
   L-Malate <=> H2O + Fumarate  (cytosol)
   Genes: 240427_._20_._peg_._3295

2. Isocitrate:NADP+ oxidoreductase (decarboxylating) (rxn01387_c), EC 1.1.1.42
   NADP + Isocitrate <=> NADPH + H+ + Oxalosuccinate  (cytosol)
   Genes: 240427_._20_._peg_._61

3. oxalosuccinate carboxy-lyase (2-oxoglutarate-forming) (rxn00199_c), EC 1.1.1.42, 4.1.1.-
   H+ + Oxalosuccinate => CO2 + 2-Oxoglutarate  (cytosol)
   Genes: 240427_._20_._peg_._61

4. isocitrate hydro-lyase (cis-aconitate-forming) (rxn01388_c), EC 4.2.1.3
   Isocitrate <=> H2O + cis-Aconitate  (cytosol)
   Genes: 240427_._20_._peg_._63

5. citrate hydro-lyase (cis-aconitate-forming) (rxn00974_c), EC 4.2.1.3, 4.2.1.4
   Citrate <=> H2O + cis-Aconitate  (cytosol)
   Genes: 240427_._20_._peg_._63

6. acetyl-CoA:oxaloacetate C-acetyltransferase (thioester-hydrolysing) (rxn00256_c), EC 2.3.3.1, 2.3.3.16, 2.3.3.3
   H2O + Acetyl-CoA + Oxaloacetate => CoA + H+ + Citrate  (cytosol)
   Genes: 240427_._20_._peg_._62 or 240427_._20_._peg_._2320